Cardiolipin Biosynthesis CL(18:0/22:5(7Z,10Z,13Z,16Z,19Z)/16:0/20:5(5Z,8Z,11Z,14Z,17Z)) (SMP0651372)

Organism: Rattus norvegicus
Category: Metabolite Pathway / Metabolic

Summary:
Cardiolipin (CL) is an important component of the inner mitochondrial membrane where it constitutes about 20% of the total lipid composition. It is essential for the optimal function of numerous enzymes that are involved in mitochondrial energy metabolism (Wikipedia). Cardiolipin biosynthesis occurs mainly in the mitochondria, but there also exists an alternative synthesis route for CDP-diacylglycerol that takes place in the endoplasmic reticulum. This second route may supplement this pathway. All membrane-localized enzymes are coloured dark green in the image. First, dihydroxyacetone phosphate (or glycerone phosphate) from glycolysis is used by the cytosolic enzyme glycerol-3-phosphate dehydrogenase [NAD(+)] to synthesize sn-glycerol 3-phosphate. Second, the mitochondrial outer membrane enzyme glycerol-3-phosphate acyltransferase esterifies an acyl-group to the sn-1 position of sn-glycerol 3-phosphate to form 1-acyl-sn-glycerol 3-phosphate (lysophosphatidic acid or LPA). Third, the enzyme 1-acyl-sn-glycerol-3-phosphate acyltransferase converts LPA into phosphatidic acid (PA or 1,2-diacyl-sn-glycerol 3-phosphate) by esterifying an acyl-group to the sn-2 position of the glycerol backbone. PA is then transferred to the inner mitochondrial membrane to continue cardiolipin synthesis. Fourth, magnesium-dependent phosphatidate cytidylyltransferase catalyzes the conversion of PA into CDP-diacylglycerol. Fifth, CDP-diacylglycerol--glycerol-3-phosphate 3-phosphatidyltransferase synthesizes phosphatidylglycerophosphate (PGP). Sixth, phosphatidylglycerophosphatase and protein-tyrosine phosphatase dephosphorylates PGP to form phosphatidylglycerol (PG). Last, cardiolipin synthase catalyzes the synthesis of cardiolipin by transferring a phosphatidyl group from a second CDP-diacylglycerol to PG. It requires a divalent metal cation cofactor.

References:
PMID 15057822, PMID 22673903, PMID 15489334, PMID 15632090